Cardiolipin Biosynthesis CL(18:2(9Z,12Z)/16:1(9Z)/20:4(5Z,8Z,11Z,14Z)/22:5(7Z,10Z,13Z,16Z,19Z)) (SMP0294913)

Organism: Mus musculus
Category: Metabolite Pathway / Metabolic

Description:
Cardiolipin (CL) is an important component of the inner mitochondrial membrane where it constitutes about 20% of the total lipid composition. It is essential for the optimal function of numerous enzymes that are involved in mitochondrial energy metabolism (Wikipedia). Cardiolipin biosynthesis occurs mainly in the mitochondria, but there also exists an alternative synthesis route for CDP-diacylglycerol that takes place in the endoplasmic reticulum. This second route may supplement this pathway. All membrane-localized enzymes are coloured dark green in the image. First, dihydroxyacetone phosphate (or glycerone phosphate) from glycolysis is used by the cytosolic enzyme glycerol-3-phosphate dehydrogenase [NAD(+)] to synthesize sn-glycerol 3-phosphate. Second, the mitochondrial outer membrane enzyme glycerol-3-phosphate acyltransferase esterifies an acyl-group to the sn-1 position of sn-glycerol 3-phosphate to form 1-acyl-sn-glycerol 3-phosphate (lysophosphatidic acid or LPA). Third, the enzyme 1-acyl-sn-glycerol-3-phosphate acyltransferase converts LPA into phosphatidic acid (PA or 1,2-diacyl-sn-glycerol 3-phosphate) by esterifying an acyl-group to the sn-2 position of the glycerol backbone. PA is then transferred to the inner mitochondrial membrane to continue cardiolipin synthesis. Fourth, magnesium-dependent phosphatidate cytidylyltransferase catalyzes the conversion of PA into CDP-diacylglycerol. Fifth, CDP-diacylglycerol--glycerol-3-phosphate 3-phosphatidyltransferase synthesizes phosphatidylglycerophosphate (PGP). Sixth, phosphatidylglycerophosphatase and protein-tyrosine phosphatase dephosphorylates PGP to form phosphatidylglycerol (PG). Last, cardiolipin synthase catalyzes the synthesis of cardiolipin by transferring a phosphatidyl group from a second CDP-diacylglycerol to PG. It requires a divalent metal cation cofactor.

Reactions among these elements:
1. Dihydroxyacetone phosphate + NADH => Glycerol 3-phosphate + NAD; enzyme: Glycerol-3-phosphate dehydrogenase [NAD(+)], cytoplasmic (Gpd1)
2. Linoleoyl-CoA + Glycerol 3-phosphate => Coenzyme A + LysoPA(18:2(9Z,12Z)/0:0); enzyme: Glycerol-3-phosphate acyltransferase (Gpam), glycerol-3-phosphate acyltransferase
3. LysoPA(18:2(9Z,12Z)/0:0) + Palmitoleyl-CoA => PA(18:2(9Z,12Z)/16:1(9Z)) + Coenzyme A; enzyme: 1-Acyl-sn-glycerol-3-phosphate acyltransferase epsilon (Agpat5)
4. Cytidine triphosphate + PA(18:2(9Z,12Z)/16:1(9Z)) => Pyrophosphate + CDP-DG(18:2(9Z,12Z)/16:1(9Z)); enzyme: Phosphatidate cytidylyltransferase 2 (Cds2)
5. CDP-DG(18:2(9Z,12Z)/16:1(9Z)) + Glycerol 3-phosphate => PGP(18:2(9Z,12Z)/16:1(9Z)) + Cytidine monophosphate; enzyme: CDP-diacylglycerol--glycerol-3-phosphate 3-phosphatidyltransferase, mitochondrial (Pgs1)

Proteins:
Glycerol-3-phosphate dehydrogenase [NAD(+)], cytoplasmic (Gpd1, P13707); Glycerol-3-phosphate dehydrogenase [NAD(+)], cytoplasmic (Gpd1, Q5DTS5); 1-Acyl-sn-glycerol-3-phosphate acyltransferase epsilon (Agpat5, Q9D1E8); 1-acyl-sn-glycerol-3-phosphate acyltransferase epsilon (Agpat5, Q8CGN6); Phosphatidate cytidylyltransferase 2 (Cds2, Q99L43); Phosphatidate cytidylyltransferase 2 (Cds2, Q6NSU1); CDP-diacylglycerol--glycerol-3-phosphate 3-phosphatidyltransferase, mitochondrial (Pgs1, Q8BHF7); CDP-diacylglycerol--glycerol-3-phosphate 3-phosphatidyltransferase, mitochondrial (Pgs1, Q8R4R7); Phosphatidylglycerophosphatase and protein-tyrosine phosphatase 1 (Ptpmt1, Q66GT5); Phosphatidylglycerophosphatase and protein-tyrosine phosphatase 1 (Ptpmt1, Q9D622); Glycerol-3-phosphate acyltransferase; Cardiolipin synthase

Genes in the diagram:
Gpam, Crls1

Metabolites:
CDP-DG(18:2(9Z,12Z)/16:1(9Z)); CDP-DG(20:4(5Z,8Z,11Z,14Z)/22:5(7Z,10Z,13Z,16Z,19Z)); Coenzyme A; Cytidine monophosphate; Cytidine triphosphate; Dihydroxyacetone phosphate; Glycerol 3-phosphate; Hydrogen Ion; Linoleoyl-CoA; LysoPA(18:2(9Z,12Z)/0:0); NAD; NADH; PA(18:2(9Z,12Z)/16:1(9Z)); Palmitoleyl-CoA; PG(16:0/16:0); PGP(18:2(9Z,12Z)/16:1(9Z)); Phosphate; Pyrophosphate; Water

References:
PMID 3027100, PMID 3755721, PMID 3015943, PMID 1721057, PMID 16682971, PMID 16141072